Terpenoid backbone biosynthesis in Saccharomyces cerevisiae S288C
Subsystem of Model Exported from COBRA Toolbox (hongzhonglu/yeast_GEM_multi_omics_analysis), a genome-scale metabolic model of Saccharomyces cerevisiae S288C. It holds 8 reactions and 8 genes.

reaction | equation | compartment | EC | gene rule | PMID
r_0558: hydroxymethylglutaryl CoA reductase | 3-hydroxy-3-methylglutaryl-CoA + 2 H+ + 2 NADPH → (R)-mevalonate + coenzyme A + 2 NADP(+) | cytoplasm | - | HMG2 [YLR450W] or HMG1 [YML075C] | -
r_0736: mevalonate kinase (ctp) | (R)-mevalonate + CTP → (R)-5-phosphomevalonic acid + CDP + H+ | cytoplasm | - | ERG12 [YMR208W] | -
r_0904: phosphomevalonate kinase | (R)-5-phosphomevalonic acid + ATP → (R)-5-diphosphomevalonic acid + ADP | cytoplasm | - | ERG8 [YMR220W] | -
r_0739: mevalonate pyrophoshate decarboxylase | (R)-5-diphosphomevalonic acid + ATP → ADP + carbon dioxide + isopentenyl diphosphate + phosphate | cytoplasm | - | MVD1 [YNR043W] | -
r_0355: dimethylallyltranstransferase | isopentenyl diphosphate + prenyl diphosphate(3-) → diphosphate + geranyl diphosphate | cytoplasm | - | ERG20 [YJL167W] | -
r_0462: geranyltranstransferase | geranyl diphosphate + isopentenyl diphosphate → farnesyl diphosphate + diphosphate | cytoplasm | - | ERG20 [YJL167W] | -
r_0667: isopentenyl-diphosphate D-isomerase | isopentenyl diphosphate ⇌ prenyl diphosphate(3-) | cytoplasm | - | IDI1 [YPL117C] | -
r_0560: hydroxymethylglutaryl CoA synthase | acetoacetyl-CoA + acetyl-CoA + H2O → 3-hydroxy-3-methylglutaryl-CoA + coenzyme A + H+ | cytoplasm | - | ERG13 [YML126C] | -